A KEGG organism pathway
Organism: Caldicellulosiruptor morganii (Prokaryotes > Bacteria > other Bacillota > Caldicellulosiruptor)
The steps and any description are KEGG's general ones. This genome's genes are matched to them by orthology.

Reaction sequence 1:
1. Pyruvate => (S)-2-Acetolactate. (S)-2-Acetolactate + CO2 <=> 2 Pyruvate (R00226, EC 2.2.1.6). Catalysed by acetolactate synthase I/II/III large subunit: ilvB (OTK00_000407), ilvB (OTK00_000523); acetolactate synthase I/III small subunit: ilvN (OTK00_000408).
2. (S)-2-Acetolactate <=> 3-Hydroxy-3-methyl-2-oxobutanoic acid (R05071, EC 1.1.1.86). Catalysed by ketol-acid reductoisomerase: ilvC (OTK00_000409).
3. 3-Hydroxy-3-methyl-2-oxobutanoic acid => (R)-2,3-Dihydroxy-3-methylbutanoate. (R)-2,3-Dihydroxy-3-methylbutanoate + NADP+ <=> 3-Hydroxy-3-methyl-2-oxobutanoic acid + NADPH + H+ (R04440, EC 1.1.1.86). Catalysed by ketol-acid reductoisomerase: ilvC.
Alternative to steps 2-3: (S)-2-Acetolactate => (R)-2,3-Dihydroxy-3-methylbutanoate. (R)-2,3-Dihydroxy-3-methylbutanoate + NADP+ <=> (S)-2-Acetolactate + NADPH + H+ (R04439, EC 1.1.1.86). Catalysed by ketol-acid reductoisomerase: ilvC.
4. (R)-2,3-Dihydroxy-3-methylbutanoate => 3-Methyl-2-oxobutanoic acid. (R)-2,3-Dihydroxy-3-methylbutanoate <=> 3-Methyl-2-oxobutanoic acid + H2O (R04441, EC 4.2.1.9). Catalysed by dihydroxy-acid dehydratase: ilvD (OTK00_000522).
5. 3-Methyl-2-oxobutanoic acid <=> L-Valine. L-Valine + 2-Oxoglutarate <=> 3-Methyl-2-oxobutanoic acid + L-Glutamate (R01214, EC 2.6.1.42). Catalysed by branched-chain amino acid aminotransferase: ilvE (OTK00_000521).
6. New starting compound: 2-Oxobutanoate => (S)-2-Aceto-2-hydroxybutanoate. Pyruvate + 2-Oxobutanoate <=> (S)-2-Aceto-2-hydroxybutanoate + CO2 (R08648, EC 2.2.1.6). Catalysed by acetolactate synthase I/II/III large subunit: ilvB; acetolactate synthase I/III small subunit: ilvN.
7. (S)-2-Aceto-2-hydroxybutanoate <=> (R)-3-Hydroxy-3-methyl-2-oxopentanoate (R05069, EC 1.1.1.86). Catalysed by ketol-acid reductoisomerase: ilvC.
8. (R)-3-Hydroxy-3-methyl-2-oxopentanoate => (R)-2,3-Dihydroxy-3-methylpentanoate. (R)-2,3-Dihydroxy-3-methylpentanoate + NADP+ <=> (R)-3-Hydroxy-3-methyl-2-oxopentanoate + NADPH + H+ (R05068, EC 1.1.1.86). Catalysed by ketol-acid reductoisomerase: ilvC.
9. (R)-2,3-Dihydroxy-3-methylpentanoate => (S)-3-Methyl-2-oxopentanoic acid. (R)-2,3-Dihydroxy-3-methylpentanoate <=> (S)-3-Methyl-2-oxopentanoic acid + H2O (R05070, EC 4.2.1.9). Catalysed by dihydroxy-acid dehydratase: ilvD.
10. (S)-3-Methyl-2-oxopentanoic acid <=> L-Isoleucine. L-Isoleucine + 2-Oxoglutarate <=> (S)-3-Methyl-2-oxopentanoic acid + L-Glutamate (R02199, EC 2.6.1.42). Catalysed by branched-chain amino acid aminotransferase: ilvE.

Reaction sequence 2:
1. L-Aspartate => 4-Phospho-L-aspartate. ATP + L-Aspartate <=> ADP + 4-Phospho-L-aspartate (R00480, EC 2.7.2.4). Catalysed by aspartate kinase: OTK00_000695.
2. 4-Phospho-L-aspartate => L-Aspartate 4-semialdehyde. L-Aspartate 4-semialdehyde + Orthophosphate + NADP+ <=> 4-Phospho-L-aspartate + NADPH + H+ (R02291, EC 1.2.1.11). Catalysed by aspartate-semialdehyde dehydrogenase: OTK00_001577.
3. L-Aspartate 4-semialdehyde => (2S,4S)-4-Hydroxy-2,3,4,5-tetrahydrodipicolinate. L-Aspartate 4-semialdehyde + Pyruvate <=> (2S,4S)-4-Hydroxy-2,3,4,5-tetrahydrodipicolinate + H2O (R10147, EC 4.3.3.7). Catalysed by 4-hydroxy-tetrahydrodipicolinate synthase: dapA (OTK00_001578).
4. (2S,4S)-4-Hydroxy-2,3,4,5-tetrahydrodipicolinate => 2,3,4,5-Tetrahydrodipicolinate. 2,3,4,5-Tetrahydrodipicolinate + NAD+ + H2O <=> (2S,4S)-4-Hydroxy-2,3,4,5-tetrahydrodipicolinate + NADH + H+ (R04198, EC 1.17.1.8). Catalysed by 4-hydroxy-tetrahydrodipicolinate reductase: dapB (OTK00_001579). Alternatively: 2,3,4,5-Tetrahydrodipicolinate + NADP+ + H2O <=> (2S,4S)-4-Hydroxy-2,3,4,5-tetrahydrodipicolinate + NADPH + H+ (R04199, EC 1.17.1.8). Catalysed by 4-hydroxy-tetrahydrodipicolinate reductase: dapB.
5. 2,3,4,5-Tetrahydrodipicolinate => LL-2,6-Diaminoheptanedioate. LL-2,6-Diaminoheptanedioate + 2-Oxoglutarate <=> 2,3,4,5-Tetrahydrodipicolinate + L-Glutamate + H2O (R07613, EC 2.6.1.83). Catalysed by LL-diaminopimelate aminotransferase: OTK00_000460.
6. LL-2,6-Diaminoheptanedioate <=> meso-2,6-Diaminoheptanedioate (R02735, EC 5.1.1.7). Catalysed by diaminopimelate epimerase: dapF (OTK00_000669), dapF (OTK00_001890).
7. meso-2,6-Diaminoheptanedioate => L-Lysine. meso-2,6-Diaminoheptanedioate <=> L-Lysine + CO2 (R00451, EC 4.1.1.20). Catalysed by diaminopimelate decarboxylase: lysA (OTK00_000607).

Reaction sequence 3:
1. 5-Phospho-alpha-D-ribose 1-diphosphate => 1-(5-Phospho-D-ribosyl)-ATP. 1-(5-Phospho-D-ribosyl)-ATP + Diphosphate <=> ATP + 5-Phospho-alpha-D-ribose 1-diphosphate (R01071, EC 2.4.2.17). Catalysed by ATP phosphoribosyltransferase: hisG (OTK00_001080).
2. 1-(5-Phospho-D-ribosyl)-ATP => Phosphoribosyl-AMP. 1-(5-Phospho-D-ribosyl)-ATP + H2O <=> Phosphoribosyl-AMP + Diphosphate (R04035, EC 3.6.1.31). Catalysed by phosphoribosyl-AMP cyclohydrolase / phosphoribosyl-ATP pyrophosphohydrolase: hisIE (OTK00_001087).
3. Phosphoribosyl-AMP => 5-(5-Phospho-D-ribosylaminoformimino)-1-(5-phosphoribosyl)-imidazole-4-carboxamide. Phosphoribosyl-AMP + H2O <=> 5-(5-Phospho-D-ribosylaminoformimino)-1-(5-phosphoribosyl)-imidazole-4-carboxamide (R04037, EC 3.5.4.19). Catalysed by phosphoribosyl-AMP cyclohydrolase / phosphoribosyl-ATP pyrophosphohydrolase: hisIE.
4. 5-(5-Phospho-D-ribosylaminoformimino)-1-(5-phosphoribosyl)-imidazole-4-carboxamide <=> N-(5'-Phospho-D-1'-ribulosylformimino)-5-amino-1-(5''-phospho-D-ribosyl)-4-imidazolecarboxamide (R04640, EC 5.3.1.16). Catalysed by phosphoribosylformimino-5-aminoimidazole carboxamide ribotide isomerase: hisA (OTK00_001085).
5. N-(5'-Phospho-D-1'-ribulosylformimino)-5-amino-1-(5''-phospho-D-ribosyl)-4-imidazolecarboxamide => D-erythro-1-(Imidazol-4-yl)glycerol 3-phosphate. N-(5'-Phospho-D-1'-ribulosylformimino)-5-amino-1-(5''-phospho-D-ribosyl)-4-imidazolecarboxamide + L-Glutamine <=> D-erythro-1-(Imidazol-4-yl)glycerol 3-phosphate + 1-(5'-Phosphoribosyl)-5-amino-4-imidazolecarboxamide + L-Glutamate (R04558, EC 4.3.2.10). Catalysed by imidazole glycerol-phosphate synthase subunit HisF: hisF (OTK00_001086); imidazole glycerol-phosphate synthase subunit HisH: hisH (OTK00_001084).
6. D-erythro-1-(Imidazol-4-yl)glycerol 3-phosphate => 3-(Imidazol-4-yl)-2-oxopropyl phosphate. D-erythro-1-(Imidazol-4-yl)glycerol 3-phosphate <=> 3-(Imidazol-4-yl)-2-oxopropyl phosphate + H2O (R03457, EC 4.2.1.19). Catalysed by imidazoleglycerol-phosphate dehydratase: hisB (OTK00_001083).
7. 3-(Imidazol-4-yl)-2-oxopropyl phosphate => L-Histidinol phosphate. L-Histidinol phosphate + 2-Oxoglutarate <=> 3-(Imidazol-4-yl)-2-oxopropyl phosphate + L-Glutamate (R03243, EC 2.6.1.9). Catalysed by histidinol-phosphate aminotransferase: hisC (OTK00_001082), hisC (OTK00_001738).
8. L-Histidinol phosphate => L-Histidinol. L-Histidinol phosphate + H2O <=> L-Histidinol + Orthophosphate (R03013, EC 3.1.3.15). Catalysed by histidinol-phosphatase (PHP family): OTK00_000903.
9. L-Histidinol => L-Histidinal. L-Histidinol + NAD+ <=> L-Histidinal + NADH + H+ (R03012, EC 1.1.1.23). Catalysed by histidinol dehydrogenase: hisD (OTK00_001081).
10. L-Histidinal => L-Histidine. L-Histidinal + H2O + NAD+ <=> L-Histidine + NADH + H+ (R01163, EC 1.1.1.23). Catalysed by histidinol dehydrogenase: hisD.

Reaction sequence 4:
1. Phosphoenolpyruvate + D-Erythrose 4-phosphate => 2-Dehydro-3-deoxy-D-arabino-heptonate 7-phosphate. Phosphoenolpyruvate + D-Erythrose 4-phosphate + H2O <=> 2-Dehydro-3-deoxy-D-arabino-heptonate 7-phosphate + Orthophosphate (R01826, EC 2.5.1.54). Catalysed by 3-deoxy-7-phosphoheptulonate synthase: aroF (OTK00_001739).
2. 2-Dehydro-3-deoxy-D-arabino-heptonate 7-phosphate => 3-Dehydroquinate. 2-Dehydro-3-deoxy-D-arabino-heptonate 7-phosphate <=> 3-Dehydroquinate + Orthophosphate (R03083, EC 4.2.3.4). Catalysed by 3-dehydroquinate synthase: aroB (OTK00_001274).
3. 3-Dehydroquinate => 3-Dehydroshikimate. 3-Dehydroquinate <=> 3-Dehydroshikimate + H2O (R03084, EC 4.2.1.10). Catalysed by 3-dehydroquinate dehydratase II: aroQ (OTK00_000915).
4. 3-Dehydroshikimate => Shikimate. Shikimate + NADP+ <=> 3-Dehydroshikimate + NADPH + H+ (R02413, EC 1.1.1.25). Catalysed by shikimate dehydrogenase: aroE (OTK00_000767).
5. Shikimate => Shikimate 3-phosphate. ATP + Shikimate <=> ADP + Shikimate 3-phosphate (R02412, EC 2.7.1.71). Catalysed by shikimate kinase: OTK00_000913.
6. Shikimate 3-phosphate => 5-O-(1-Carboxyvinyl)-3-phosphoshikimate. Phosphoenolpyruvate + Shikimate 3-phosphate <=> Orthophosphate + 5-O-(1-Carboxyvinyl)-3-phosphoshikimate (R03460, EC 2.5.1.19). Catalysed by 3-phosphoshikimate 1-carboxyvinyltransferase: aroA (OTK00_001741).
7. 5-O-(1-Carboxyvinyl)-3-phosphoshikimate => Chorismate. 5-O-(1-Carboxyvinyl)-3-phosphoshikimate <=> Chorismate + Orthophosphate (R01714, EC 4.2.3.5). Catalysed by chorismate synthase: aroC (OTK00_001349).

Reaction sequence 5:
1. Glycerone phosphate <=> D-Glyceraldehyde 3-phosphate. D-Glyceraldehyde 3-phosphate <=> Glycerone phosphate (R01015, EC 5.3.1.1). Catalysed by triosephosphate isomerase (TIM): tpiA (OTK00_001149).
2. D-Glyceraldehyde 3-phosphate <=> 3-Phospho-D-glyceroyl phosphate. D-Glyceraldehyde 3-phosphate + Orthophosphate + NAD+ <=> 3-Phospho-D-glyceroyl phosphate + NADH + H+ (R01061, EC 1.2.1.12). Catalysed by glyceraldehyde 3-phosphate dehydrogenase (phosphorylating): gap (OTK00_001148).
3. 3-Phospho-D-glyceroyl phosphate <=> 3-Phospho-D-glycerate. ATP + 3-Phospho-D-glycerate <=> ADP + 3-Phospho-D-glyceroyl phosphate (R01512, EC 2.7.2.3). Catalysed by phosphoglycerate kinase: tpiA.
4. 3-Phospho-D-glycerate <=> 2-Phospho-D-glycerate. 2-Phospho-D-glycerate <=> 3-Phospho-D-glycerate (R01518, EC 5.4.2.12). Catalysed by 2,3-bisphosphoglycerate-independent phosphoglycerate mutase: gpmI (OTK00_001150).
5. 2-Phospho-D-glycerate <=> Phosphoenolpyruvate. 2-Phospho-D-glycerate <=> Phosphoenolpyruvate + H2O (R00658, EC 4.2.1.11). Catalysed by enolase 1/2/3: eno (OTK00_001151), eno (OTK00_001206), eno (OTK00_001232).
6. Phosphoenolpyruvate => Pyruvate. ATP + Pyruvate <=> ADP + Phosphoenolpyruvate (R00200, EC 2.7.1.40). Catalysed by pyruvate kinase: pyk (OTK00_001364).

Reaction sequence 6:
1. L-Aspartate => 4-Phospho-L-aspartate. Reaction R00480 (OTK00_000695), as in step 1 of reaction sequence 2.
2. 4-Phospho-L-aspartate => L-Aspartate 4-semialdehyde. Reaction R02291 (OTK00_001577), as in step 2 of reaction sequence 2.
3. L-Aspartate 4-semialdehyde => L-Homoserine. L-Homoserine + NAD+ <=> L-Aspartate 4-semialdehyde + NADH + H+ (R01773, EC 1.1.1.3). Catalysed by homoserine dehydrogenase: OTK00_000697. Alternatively: L-Homoserine + NADP+ <=> L-Aspartate 4-semialdehyde + NADPH + H+ (R01775, EC 1.1.1.3). Catalysed by homoserine dehydrogenase: OTK00_000697.
4. L-Homoserine => O-Phospho-L-homoserine. ATP + L-Homoserine <=> ADP + O-Phospho-L-homoserine (R01771, EC 2.7.1.39). Catalysed by homoserine kinase: thrB (OTK00_000696).
5. O-Phospho-L-homoserine => L-Threonine. O-Phospho-L-homoserine + H2O <=> L-Threonine + Orthophosphate (R01466, EC 4.2.3.1). Catalysed by threonine synthase: thrC (OTK00_002011).

Reaction sequence 7:
1. D-Fructose 6-phosphate + D-Glyceraldehyde 3-phosphate <=> D-Erythrose 4-phosphate + D-Xylulose 5-phosphate (R01067, EC 2.2.1.1). Catalysed by transketolase: OTK00_001852, OTK00_001853.
2. D-Erythrose 4-phosphate + D-Fructose 6-phosphate <=> Sedoheptulose 7-phosphate + D-Glyceraldehyde 3-phosphate. Sedoheptulose 7-phosphate + D-Glyceraldehyde 3-phosphate <=> D-Erythrose 4-phosphate + D-Fructose 6-phosphate (R08575, EC 2.2.1.2). Catalysed by transaldolase: fsa (OTK00_001070).
3. Sedoheptulose 7-phosphate + D-Glyceraldehyde 3-phosphate <=> D-Ribose 5-phosphate + D-Xylulose 5-phosphate (R01641, EC 2.2.1.1). Catalysed by transketolase: OTK00_001852, OTK00_001853.
4. D-Xylulose 5-phosphate <=> D-Ribulose 5-phosphate. D-Ribulose 5-phosphate <=> D-Xylulose 5-phosphate (R01529, EC 5.1.3.1). Catalysed by ribulose-phosphate 3-epimerase: rpe (OTK00_001029).
5. D-Ribulose 5-phosphate <=> D-Ribose 5-phosphate. D-Ribose 5-phosphate <=> D-Ribulose 5-phosphate (R01056, EC 5.3.1.6). Catalysed by ribose 5-phosphate isomerase B: rpiB (OTK00_002033).

Reaction sequence 8:
1. Oxaloacetate + Acetyl-CoA => Citrate. Citrate + CoA <=> Acetyl-CoA + H2O + Oxaloacetate (R00351, EC 2.3.3.3). Catalysed by citrate (Re)-synthase: OTK00_000421, OTK00_000436, OTK00_000473.
2. Citrate => Isocitrate. Citrate <=> cis-Aconitate + H2O (R01325, EC 4.2.1.3). Catalysed by aconitate hydratase: OTK00_000440. Then: Isocitrate <=> cis-Aconitate + H2O (R01900, EC 4.2.1.3). Catalysed by aconitate hydratase: OTK00_000440. Alternatively: Citrate <=> Isocitrate (R01324, EC 4.2.1.3). Catalysed by aconitate hydratase: OTK00_000440.
3. Isocitrate => 2-Oxoglutarate. Isocitrate + NAD+ <=> 2-Oxoglutarate + CO2 + NADH + H+ (R00709, EC 1.1.1.41). Catalysed by isocitrate dehydrogenase (NAD+): OTK00_000441.

Reaction sequence 9:
1. L-Glutamate => L-Glutamyl 5-phosphate. ATP + L-Glutamate <=> ADP + L-Glutamyl 5-phosphate (R00239, EC 2.7.2.11). Catalysed by glutamate 5-kinase: proB (OTK00_001492).
2. L-Glutamyl 5-phosphate => L-Glutamate 5-semialdehyde. L-Glutamate 5-semialdehyde + Orthophosphate + NADP+ <=> L-Glutamyl 5-phosphate + NADPH + H+ (R03313, EC 1.2.1.41). Catalysed by glutamate-5-semialdehyde dehydrogenase: OTK00_001491.
3. L-Glutamate 5-semialdehyde => (S)-1-Pyrroline-5-carboxylate. L-Glutamate 5-semialdehyde <=> (S)-1-Pyrroline-5-carboxylate + H2O (R03314). Non-enzymatic.
4. (S)-1-Pyrroline-5-carboxylate => L-Proline. L-Proline + NADP+ <=> (S)-1-Pyrroline-5-carboxylate + NADPH + H+ (R01251, EC 1.5.1.2). Catalysed by pyrroline-5-carboxylate reductase: proC (OTK00_001285).

Reaction sequence 10:
1. Carbamoyl phosphate + L-Ornithine => L-Citrulline. Carbamoyl phosphate + L-Ornithine <=> Orthophosphate + L-Citrulline (R01398, EC 2.1.3.3). Catalysed by ornithine carbamoyltransferase: argF (OTK00_000924).
2. L-Citrulline + L-Aspartate => N-(L-Arginino)succinate. ATP + L-Citrulline + L-Aspartate <=> AMP + Diphosphate + N-(L-Arginino)succinate (R01954, EC 6.3.4.5). Catalysed by argininosuccinate synthase: OTK00_001380.
3. N-(L-Arginino)succinate => L-Arginine + Fumarate. N-(L-Arginino)succinate <=> Fumarate + L-Arginine (R01086, EC 4.3.2.1). Catalysed by argininosuccinate lyase: argH (OTK00_001381).

Reaction sequence 11:
1. L-Serine => O-Acetyl-L-serine. L-Serine + Acetyl-CoA <=> O-Acetyl-L-serine + CoA (R00586, EC 2.3.1.30). Catalysed by serine O-acetyltransferase: cysE (OTK00_002083).
2. O-Acetyl-L-serine + Hydrogen sulfide => L-Cysteine. O-Acetyl-L-serine + Hydrogen sulfide <=> L-Cysteine + Acetate (R00897, EC 2.5.1.47). Catalysed by cysteine synthase: cysK (OTK00_001458).

Reaction sequence 12 (genes listed for only part of it):
1. L-Aspartate => 4-Phospho-L-aspartate. Reaction R00480 (OTK00_000695), as in step 1 of reaction sequence 2.
2. 4-Phospho-L-aspartate => L-Aspartate 4-semialdehyde. Reaction R02291 (OTK00_001577), as in step 2 of reaction sequence 2.
3. L-Aspartate 4-semialdehyde => (2S,4S)-4-Hydroxy-2,3,4,5-tetrahydrodipicolinate. Reaction R10147 (dapA), as in step 3 of reaction sequence 2.
4. (2S,4S)-4-Hydroxy-2,3,4,5-tetrahydrodipicolinate => 2,3,4,5-Tetrahydrodipicolinate. Reaction R04198 (dapB), as in step 4 of reaction sequence 2. Alternatively: Reaction R04199 (dapB), as in step 4 of reaction sequence 2.
5. 2,3,4,5-Tetrahydrodipicolinate => N-Succinyl-2-L-amino-6-oxoheptanedioate. Reaction R04365. No gene is listed for this step.
6. N-Succinyl-2-L-amino-6-oxoheptanedioate => N-Succinyl-LL-2,6-diaminoheptanedioate. N-Succinyl-LL-2,6-diaminoheptanedioate + 2-Oxoglutarate <=> N-Succinyl-2-L-amino-6-oxoheptanedioate + L-Glutamate (R04475, EC 2.6.1.17). Catalysed by acetylornithine/N-succinyldiaminopimelate aminotransferase: OTK00_000781.
7. N-Succinyl-LL-2,6-diaminoheptanedioate => LL-2,6-Diaminoheptanedioate. N-Succinyl-LL-2,6-diaminoheptanedioate + H2O <=> Succinate + LL-2,6-Diaminoheptanedioate (R02734, EC 3.5.1.18). Catalysed by succinyl-diaminopimelate desuccinylase: pepV (OTK00_000230).
8. LL-2,6-Diaminoheptanedioate => meso-2,6-Diaminoheptanedioate. Reaction R02735 (dapF), as in step 6 of reaction sequence 2.
9. meso-2,6-Diaminoheptanedioate => L-Lysine. Reaction R00451 (lysA), as in step 7 of reaction sequence 2.

Reaction sequence 13 (genes listed for only part of it):
1. L-Aspartate => 4-Phospho-L-aspartate. Reaction R00480 (OTK00_000695), as in step 1 of reaction sequence 2.
2. 4-Phospho-L-aspartate => L-Aspartate 4-semialdehyde. Reaction R02291 (OTK00_001577), as in step 2 of reaction sequence 2.
3. L-Aspartate 4-semialdehyde => L-Homoserine. Reaction R01773 (OTK00_000697), as in step 3 of reaction sequence 6. Alternatively: Reaction R01775 (OTK00_000697), as in step 3 of reaction sequence 6.
4. L-Homoserine => O-Succinyl-L-homoserine. Succinyl-CoA + L-Homoserine <=> CoA + O-Succinyl-L-homoserine (R01777, EC 2.3.1.46). Catalysed by homoserine O-acetyltransferase/O-succinyltransferase: OTK00_001586.
5. O-Succinyl-L-homoserine => L-Cystathionine. Reaction R03260. No gene is listed for this step.
6. From the product of step 3: L-Homoserine => O-Phospho-L-homoserine. Reaction R01771 (thrB), as in step 4 of reaction sequence 6.
7. O-Phospho-L-homoserine => L-Cystathionine. Reaction R13363. No gene is listed for this step.
8. L-Cystathionine => L-Homocysteine. Reaction R01286. No gene is listed for this step.
9. L-Homocysteine => L-Methionine. 5-Methyltetrahydrofolate + L-Homocysteine <=> Tetrahydrofolate + L-Methionine (R00946, EC 2.1.1.13). Catalysed by 5-methyltetrahydrofolate--homocysteine methyltransferase: OTK00_000563; methionine synthase / methylenetetrahydrofolate reductase (NADH): OTK00_002065. Alternatively: 5-Methyltetrahydropteroyltri-L-glutamate + L-Homocysteine <=> Tetrahydropteroyltri-L-glutamate + L-Methionine (R04405, EC 2.1.1.14). Catalysed by 5-methyltetrahydropteroyltriglutamate--homocysteine methyltransferase: metE (OTK00_002185).

Reaction sequence 14:
1. Chorismate => Anthranilate. Chorismate + Ammonia <=> Anthranilate + Pyruvate + H2O (R00985, EC 4.1.3.27). Catalysed by anthranilate synthase component II: OTK00_000918. Alternatively: Chorismate + L-Glutamine <=> Anthranilate + Pyruvate + L-Glutamate (R00986, EC 4.1.3.27). Catalysed by anthranilate synthase component II: OTK00_000918.
2. Anthranilate => N-(5-Phospho-D-ribosyl)anthranilate. N-(5-Phospho-D-ribosyl)anthranilate + Diphosphate <=> Anthranilate + 5-Phospho-alpha-D-ribose 1-diphosphate (R01073, EC 2.4.2.18). Catalysed by anthranilate phosphoribosyltransferase: trpD (OTK00_000919).
3. N-(5-Phospho-D-ribosyl)anthranilate <=> 1-(2-Carboxyphenylamino)-1-deoxy-D-ribulose 5-phosphate (R03509, EC 5.3.1.24). Catalysed by phosphoribosylanthranilate isomerase: OTK00_000921.
4. 1-(2-Carboxyphenylamino)-1-deoxy-D-ribulose 5-phosphate => Indoleglycerol phosphate. 1-(2-Carboxyphenylamino)-1-deoxy-D-ribulose 5-phosphate <=> Indoleglycerol phosphate + CO2 + H2O (R03508, EC 4.1.1.48). Catalysed by indole-3-glycerol phosphate synthase: trpC (OTK00_000920).
5. Indoleglycerol phosphate => L-Tryptophan. L-Serine + Indoleglycerol phosphate <=> L-Tryptophan + D-Glyceraldehyde 3-phosphate + H2O (R02722, EC 4.2.1.20). Catalysed by tryptophan synthase alpha chain: trpA (OTK00_000923); tryptophan synthase beta chain: trpB (OTK00_000922); tryptophan synthase beta chain: OTK00_002388.

Reaction sequence 15 (genes listed for only part of it):
1. L-Glutamate => N-Acetyl-L-glutamate. Reaction R00259. No gene is listed for this step.
2. N-Acetyl-L-glutamate => N-Acetyl-L-glutamate 5-phosphate. ATP + N-Acetyl-L-glutamate <=> ADP + N-Acetyl-L-glutamate 5-phosphate (R02649, EC 2.7.2.8). Catalysed by acetylglutamate kinase: argB (OTK00_001634).
3. N-Acetyl-L-glutamate 5-phosphate => N-Acetyl-L-glutamate 5-semialdehyde. N-Acetyl-L-glutamate 5-semialdehyde + Orthophosphate + NADP+ <=> N-Acetyl-L-glutamate 5-phosphate + NADPH + H+ (R03443, EC 1.2.1.38). Catalysed by N-acetyl-gamma-glutamyl-phosphate reductase: argC (OTK00_001633).
4. N-Acetyl-L-glutamate 5-semialdehyde => N-Acetylornithine. N-Acetylornithine + 2-Oxoglutarate <=> N-Acetyl-L-glutamate 5-semialdehyde + L-Glutamate (R02283, EC 2.6.1.11). Catalysed by acetylornithine/N-succinyldiaminopimelate aminotransferase: OTK00_000781.
5. N-Acetylornithine + Carbamoyl phosphate => N-Acetyl-L-citrulline. Reaction R07245. No gene is listed for this step.
6. N-Acetyl-L-citrulline => L-Citrulline. Reaction R09107. No gene is listed for this step.
7. L-Citrulline + L-Aspartate => N-(L-Arginino)succinate. Reaction R01954 (OTK00_001380), as in step 2 of reaction sequence 10.
8. N-(L-Arginino)succinate => L-Arginine + Fumarate. Reaction R01086 (argH), as in step 3 of reaction sequence 10.

Reaction sequence 16:
1. Chorismate <=> Prephenate (R01715, EC 5.4.99.5). Catalysed by chorismate mutase: aroH (OTK00_001303); chorismate mutase: OTK00_000698.
2. Prephenate => Phenylpyruvate. Prephenate <=> Phenylpyruvate + H2O + CO2 (R01373, EC 4.2.1.51). Catalysed by prephenate dehydratase: pheA (OTK00_001708).
3. Phenylpyruvate => L-Phenylalanine. L-Phenylalanine + 2-Oxoglutarate <=> Phenylpyruvate + L-Glutamate (R00694, EC 2.6.1.1, 2.6.1.9). Catalysed by aspartate aminotransferase: OTK00_001583; histidinol-phosphate aminotransferase: hisC.

Reaction sequence 17:
1. Chorismate => Prephenate. Reaction R01715 (aroH, OTK00_000698), as in step 1 of reaction sequence 16.
2. Prephenate => 3-(4-Hydroxyphenyl)pyruvate. Prephenate + NAD+ <=> 3-(4-Hydroxyphenyl)pyruvate + CO2 + NADH + H+ (R01728, EC 1.3.1.12). Catalysed by prephenate dehydrogenase: OTK00_001740.
3. 3-(4-Hydroxyphenyl)pyruvate => L-Tyrosine. L-Tyrosine + 2-Oxoglutarate <=> 3-(4-Hydroxyphenyl)pyruvate + L-Glutamate (R00734, EC 2.6.1.1, 2.6.1.9). Catalysed by aspartate aminotransferase: OTK00_001583; histidinol-phosphate aminotransferase: hisC.

Reaction sequence 18 (genes listed for only part of it):
1. Pyruvate => (R)-2-Methylmalate. Reaction R07399. No gene is listed for this step.
2. (R)-2-Methylmalate => 2-Methylmaleate. (R)-2-Methylmalate <=> 2-Methylmaleate + H2O (R03896, EC 4.2.1.35). Catalysed by 3-isopropylmalate/(R)-2-methylmalate dehydratase large subunit: leuC (OTK00_001876); 3-isopropylmalate/(R)-2-methylmalate dehydratase small subunit: leuD (OTK00_001875).
3. 2-Methylmaleate => D-erythro-3-Methylmalate. 2-Methylmaleate + H2O <=> D-erythro-3-Methylmalate (R03898, EC 4.2.1.35). Catalysed by 3-isopropylmalate/(R)-2-methylmalate dehydratase large subunit: leuC; 3-isopropylmalate/(R)-2-methylmalate dehydratase small subunit: leuD.
4. D-erythro-3-Methylmalate => 2-Oxobutanoate. 2-Oxobutanoate + CO2 + NADH + H+ <=> D-erythro-3-Methylmalate + NAD+ (R00994, EC 1.1.1.85). Catalysed by 3-isopropylmalate dehydrogenase: leuB (OTK00_001874).

Reaction sequence 19 (genes listed for only part of it):
1. 3-Phospho-D-glycerate <=> 3-Phosphonooxypyruvate. 3-Phospho-D-glycerate + NAD+ <=> 3-Phosphonooxypyruvate + NADH + H+ (R01513, EC 1.1.1.95). Catalysed by D-3-phosphoglycerate dehydrogenase / 2-oxoglutarate reductase: serA (OTK00_001906).
2. 3-Phosphonooxypyruvate <=> O-Phospho-L-serine. Reaction R04173. No gene is listed for this step.
3. O-Phospho-L-serine => L-Serine. O-Phospho-L-serine + H2O <=> L-Serine + Orthophosphate (R00582, EC 3.1.3.3). Catalysed by phosphoserine phosphatase: OTK00_001306.

Reaction sequence 20 (genes listed for only part of it):
1. D-Ribulose 5-phosphate + Formaldehyde <=> D-arabino-Hex-3-ulose 6-phosphate. Reaction R05338. No gene is listed for this step.
2. D-arabino-Hex-3-ulose 6-phosphate <=> D-Fructose 6-phosphate. Reaction R05339. No gene is listed for this step.
3. D-Fructose 6-phosphate <=> D-Fructose 1,6-bisphosphate. ATP + D-Fructose 6-phosphate <=> ADP + D-Fructose 1,6-bisphosphate (R00756, EC 2.7.1.11). Catalysed by 6-phosphofructokinase 1: pfkA (OTK00_001365); ATP-dependent phosphofructokinase / diphosphate-dependent phosphofructokinase: OTK00_000793.
4. D-Fructose 1,6-bisphosphate <=> D-Glyceraldehyde 3-phosphate. D-Fructose 1,6-bisphosphate <=> Glycerone phosphate + D-Glyceraldehyde 3-phosphate (R01068, EC 4.1.2.13). Catalysed by fructose-bisphosphate aldolase, class II: fba (OTK00_002044).

Further reactions:
L-Methionine => S-Adenosyl-L-methionine. Orthophosphate + Diphosphate + S-Adenosyl-L-methionine <=> ATP + L-Methionine + H2O (R00177, EC 2.5.1.6). Catalysed by S-adenosylmethionine synthetase: metK (OTK00_000538).
L-Arogenate => L-Phenylalanine. L-Arogenate <=> L-Phenylalanine + H2O + CO2 (R00691, EC 4.2.1.51). Catalysed by prephenate dehydratase: pheA.
D-Ribose 5-phosphate => 5-Phospho-alpha-D-ribose 1-diphosphate. ATP + D-Ribose 5-phosphate <=> AMP + 5-Phospho-alpha-D-ribose 1-diphosphate (R01049, EC 2.7.6.1). Catalysed by ribose-phosphate pyrophosphokinase: OTK00_002029.
3-Methyl-2-oxobutanoic acid => alpha-Isopropylmalate. alpha-Isopropylmalate + CoA <=> Acetyl-CoA + 3-Methyl-2-oxobutanoic acid + H2O (R01213, EC 2.3.3.13). Catalysed by 2-isopropylmalate synthase: OTK00_000410, cimA (OTK00_000411).
alpha-Isopropylmalate => (2R,3S)-3-Isopropylmalate. (2R,3S)-3-Isopropylmalate <=> alpha-Isopropylmalate (R10170, EC 4.2.1.33). Catalysed by 3-isopropylmalate/(R)-2-methylmalate dehydratase large subunit: leuC; 3-isopropylmalate/(R)-2-methylmalate dehydratase small subunit: leuD.
(2R,3S)-3-Isopropylmalate => 4-Methyl-2-oxopentanoate. (2R,3S)-3-Isopropylmalate + NAD+ <=> 4-Methyl-2-oxopentanoate + CO2 + NADH + H+ (R10052, EC 1.1.1.85). Catalysed by 3-isopropylmalate dehydrogenase: leuB.
L-Aspartate <=> Oxaloacetate. L-Aspartate + 2-Oxoglutarate <=> Oxaloacetate + L-Glutamate (R00355, EC 2.6.1.1). Catalysed by aspartate aminotransferase: OTK00_001583.
L-Glutamate => L-Glutamine. ATP + L-Glutamate + Ammonia <=> ADP + Orthophosphate + L-Glutamine (R00253, EC 6.3.1.2). Catalysed by glutamine synthetase: glnA (OTK00_002022).
L-Glutamine => L-Glutamate. 2 L-Glutamate + NADP+ <=> L-Glutamine + 2-Oxoglutarate + NADPH + H+ (R00114, EC 1.4.1.13). Catalysed by glutamate synthase (NADPH) small chain: gltA (OTK00_002021).
Glycine <=> L-Serine. 5,10-Methylenetetrahydrofolate + Glycine + H2O <=> Tetrahydrofolate + L-Serine (R00945, EC 2.1.2.1). Catalysed by glycine hydroxymethyltransferase: OTK00_001042.
(S)-1-Pyrroline-5-carboxylate => L-Proline. L-Proline + NAD+ <=> (S)-1-Pyrroline-5-carboxylate + NADH + H+ (R01248, EC 1.5.1.2). Catalysed by pyrroline-5-carboxylate reductase: proC.
O-Phospho-L-serine => L-Cysteine. O-Phospho-L-serine + Hydrogen sulfide <=> L-Cysteine + Orthophosphate (R07274, EC 2.5.1.47). Catalysed by cysteine synthase: cysK.
L-Histidinol => L-Histidine. L-Histidinol + 2 NAD+ + H2O <=> L-Histidine + 2 NADH + 2 H+ (R01158, EC 1.1.1.23). Catalysed by histidinol dehydrogenase: hisD.
L-Leucine <=> 4-Methyl-2-oxopentanoate. L-Leucine + 2-Oxoglutarate <=> 4-Methyl-2-oxopentanoate + L-Glutamate (R01090, EC 2.6.1.42). Catalysed by branched-chain amino acid aminotransferase: ilvE.

This pathway is Biosynthesis of amino acids - Caldicellulosiruptor morganii.
KEGG pathway cmor01230
Class: Pathway map

Modules complete in this genome:
Lysine biosynthesis, DAP aminotransferase pathway, aspartate => lysine (M00527)
Valine/isoleucine biosynthesis, pyruvate => valine / 2-oxobutanoate => isoleucine (M00019)
Cysteine biosynthesis, serine => cysteine (M00021)
Shikimate pathway, phosphoenolpyruvate + erythrose-4P => chorismate (M00022)
Histidine biosynthesis, PRPP => histidine (M00026)
Citrate cycle, first carbon oxidation, oxaloacetate => 2-oxoglutarate (M00010)
Glycolysis, core module involving three-carbon compounds (M00002)
PRPP biosynthesis, ribose-5P => PRPP (M00005)
Pentose phosphate pathway, non-oxidative phase, fructose-6P => ribose-5P (M00007)
Proline biosynthesis, glutamate => proline (M00015)
Threonine biosynthesis, aspartate => homoserine => threonine (M00018)
Leucine biosynthesis, 2-oxoisovalerate => 2-oxoisocaproate (M00432)
Arginine biosynthesis, ornithine => arginine (M00844)
